127 (SBRG/bigg_models): Alanine and Aspartate Metabolism
Organism: an organism or community that the file does not name
10 reactions and 13 genes.

reaction | equation | compartment | EC | gene rule | PMID
ALAR: Alanine racemase | L-Alanine <-> D-Alanine | cytosol | 5.1.1.1 | ECD_01165 or ECD_03925 | -
DAAD: D-Amino acid dehydrogenase | FAD + H2O + D-Alanine -> Ammonium + Pyruvate + FADH2 | cytosol | 1.4.99.1 | ECD_01164 | -
ALATA_L: L-alanine transaminase | L-Alanine + 2-Oxoglutarate <-> L-Glutamate + Pyruvate | cytosol | 2.6.1.2 | ECD_02215 or ECD_02289 | -
ASPTA: Aspartate transaminase | 2-Oxoglutarate + L-Aspartate <-> L-Glutamate + Oxaloacetate | cytosol | 2.6.1.1 | ECD_00932 | -
ASNNpp: L-asparaginase | L-Asparagine + H2O -> L-Aspartate + Ammonium | periplasm | 3.5.1.1, 3.5.1.38, 3.5.5.4 | ECD_02787 | -
VPAMT | 3-Methyl-2-oxobutanoate + L-Alanine -> L-Valine + Pyruvate | cytosol | - | ECBD_0162 | -
ASNN: L-asparaginase | L-Asparagine + H2O -> L-Aspartate + Ammonium | cytosol | 3.5.1.1, 3.5.1.38, 3.5.5.4 | ECD_01736 or ECD_00795 | -
ASNS1: Asparagine synthase (glutamine-hydrolysing) | ATP + H2O + L-Aspartate + L-Glutamine -> L-Asparagine + Diphosphate + L-Glutamate + AMP + H+ | cytosol | 6.3.5.4 | ECD_00631 | -
ASNS2: Asparagine synthetase | ATP + L-Aspartate + Ammonium -> L-Asparagine + AMP + Diphosphate + H+ | cytosol | 6.3.1.1, 6.3.5.4 | ECD_03628 | -
ASPT: L-aspartase | L-Aspartate -> Ammonium + Fumarate | cytosol | 4.3.1.1 | ECD_04009 | -